Tyrosine metabolism in Niastella koreensis
Subsystem of 354356.0 (lanl/friendlyNets), a genome-scale metabolic model of Niastella koreensis. It holds 4 reactions and 9 genes.
The model file names no subsystems; reactions are grouped by the subsystem or pathway that their identifiers have in BiGG, VMH, KEGG or MetaCyc, so a group may be only a fragment of its pathway.

1. rxn01203 (rxn01203_c0), EC 4.1.2.-
   2,4-Dihydroxyhept-2-enedioate => 4-Oxobutanoate + Pyruvate  (cytosol)
   Genes: WP_014218938.1

2. Homogentisate:oxygen 1,2-oxidoreductase (decyclizing) (rxn01825_c0), EC 1.13.11.5
   Homogentisate + O2 => 4-Maleylacetoacetate + H+  (cytosol)
   Genes: WP_014220646.1

3. 5-Carboxymethyl-2-hydroxymuconate delta2,delta4-2-oxo,delta3-isomerase (rxn03040_c0), EC 5.3.3.10
   5-Carboxymethyl-2-hydroxymuconate <=> 5-Carboxy-2-oxohept-3-enedioate  (cytosol)
   Genes: WP_014223369.1 or WP_014219086.1 or WP_014219083.1

4. 4-fumarylacetoacetate fumarylhydrolase (rxn00993_c0), EC 3.7.1.2
   Acetoacetate + H+ + Fumarate <=> Fumarylacetoacetate + H2O  (cytosol)
   Genes: WP_014222838.1 or WP_014222695.1 or WP_014216408.1 or WP_014216497.1